brassinosteroid biosynthesis III in Arabidopsis thaliana
Subsystem of ARA (lmarmiesse/TIMViz), a genome-scale metabolic model of Arabidopsis thaliana. It holds 6 reactions and 1 gene.

- NAD(P)+ + campesterol → campest-4-en-3-one + NAD(P)H in the cytosol. RXN-4264 (EC 1.1.1.51), encoded by unknown gene.
- H+ + NADPH + campest-4-en-3-one → (5α)-campestan-3-one + NADP+ in the cytosol. RXN-711, encoded by DET2 [AT2G38050] or DET2 [AT2G38050] or DET2 [AT2G38050].
- NAD+ + campesterol → campest-5-en-3-one + NADH in the cytosol. RXN-4262 (EC 1.1.1.145), encoded by unknown gene.
- campest-5-en-3-one → campest-4-en-3-one in the cytosol. RXN-4263 (EC 5.3.3.1), no gene assigned.
- campesterol → campest-4-en-3β-ol in the cytosol. RXN-709 (EC 5.3.3.1), encoded by unknown genes.
- NAD+ + campest-4-en-3β-ol → H+ + NADH + campest-4-en-3-one in the cytosol. RXN-710, encoded by unknown genes.